AGORA2 Streptococcus pneumoniae SPN061370: Pyrimidine catabolism
Organism: Streptococcus pneumoniae SPN061370
7 reactions and 7 genes.

reaction | equation | compartment | EC | gene rule | PMID
DCMPDA: DCMP Deaminase | dCMP + Water + proton <=> dUMP + Ammonium | cytosol | 3.5.4.12 | SPN061370_RS05360 | -
DCYTD: Deoxycytidine Deaminase | Deoxycytidine + Water + proton => Deoxyuridine + Ammonium | cytosol | 3.5.4.5 | SPN061370_RS06875 | -
DHORDnad: NAD dependent dihydoorotic acid dehydrogenase | (S)-dihydroorotate + Nicotinamide adenine dinucleotide => proton + Nicotinamide adenine dinucleotide - reduced + Orotate | cytosol | - | 869801.3.868_10.peg or 869801.3.869_11.peg | -
DUTPDP: DUTP Diphosphatase | dUTP + Water => dUMP + proton + Diphosphate | cytosol | 3.6.1.-, 3.6.1.23, 3.6.1.9 | SPN061370_RS00730 | -
CYTD: Cytidine Deaminase | Cytidine + Water + proton => Ammonium + Uridine | cytosol | 3.5.4.5 | SPN061370_RS06875 | -
PYNP2r: Pyrimidine-Nucleoside Phosphorylase (Uracil) | hydrogenphosphate + Uridine <=> alpha-D-Ribose 1-phosphate + uracil | cytosol | 2.4.2.2, 2.4.2.3 | SPN061370_RS06865 or SPN061370_RS00070 | -
PYNP1r: pyrimidine nucleoside phosphorylase cytosine | cytosine + alpha-D-Ribose 1-phosphate <=> Cytidine + hydrogenphosphate | cytosol | 2.4.2.2 | SPN061370_RS06865 | -